AGORA2 Escherichia coli H489: Primary amine metabolism
Organism: Escherichia coli H489
3 reactions and 3 genes.

1. N-Methyl-2-oxoglutaramate methylamidohydrolase
   Water + N-Methyl-2-oxoglutaramate <-> 2-Oxoglutarate + methylammonium  (cytosol)
   Genes: ERGG_RS01085

2. NADH:trimethylamine-N-oxide oxidoreductase, irreversible
   Flavin adenine dinucleotide oxidized + Water + trimethylamine -> Flavin adenine dinucleotide reduced + proton + Trimethylamine N-oxide  (cytosol)
   Genes: ERGG_RS14810 or ERGG_RS18930

3. NADH:trimethylamine-N-oxide oxidorductase, irreversible
   2 proton + Nicotinamide adenine dinucleotide - reduced + Trimethylamine N-oxide -> Water + Nicotinamide adenine dinucleotide + trimethylamine  (cytosol)
   Genes: ERGG_RS14810 or ERGG_RS18930